C5-branched dibasic acid metabolism in Saccharomyces cerevisiae S288C
Subsystem of Model Exported from COBRA Toolbox (hongzhonglu/yeast_GEM_multi_omics_analysis), a genome-scale metabolic model of Saccharomyces cerevisiae S288C. It holds 4 reactions and 3 genes.

reaction | equation | compartment | EC | gene rule | PMID
r_0668: itaconate-CoA ligase (ADP-forming) | ATP + coenzyme A + itaconate <=> ADP + itaconyl-CoA + phosphate | cytoplasm | - | LSC2 [YGR244C] and LSC1 [YOR142W] | -
r_1008: spontaneous cis-aconitate(3-) to trans-aconitate | cis-aconitate <=> trans-aconitate | cytoplasm | - | - | -
r_1009: spontaneous cis-aconitate(3-) to trans-aconitate | cis-aconitate <=> trans-aconitate | cytoplasm | - | - | -
r_4184: 4-hydroxy-4-methyl-2-oxoglutarate pyruvate-lyase (pyruvate-forming) | 4-hydroxy-4-methyl-2-oxoglutarate <=> 2 pyruvate | cytoplasm | - | YER010C | -

Genes: LSC2, LSC1, YER010C